A KEGG organism pathway
Organism: Lactobacillus johnsonii NCC 533 (Prokaryotes > Bacteria > Bacilli > Lactobacillus)
Projected from a reference pathway through KEGG orthologs, so not all of it need apply to this organism.

[Reactions]
D-Alanine + (DAG)1 (Glc)2 (GlcNAc)1 (Gro)2 (*)1 (P)2 => (Ala)1 (DAG)1 (Glc)2 (GlcNAc)1 (Gro)2 (*)1 (P)2. ATP + D-Alanine + G13185 <=> AMP + Diphosphate + G13186 (R12812, EC 6.1.1.13). Catalysed by D-alanine--poly(phosphoribitol) ligase subunit 1: LJ_1784; membrane protein involved in D-alanine export: LJ_1783; D-alanine transfer protein: LJ_1781; D-alanine--poly(phosphoribitol) ligase subunit 2: LJ_1782.
D-Alanine + (DAG)1 (Gal)2 (Glc)1 (Gro)2 (*)1 (P)2 => (Ala)1 (DAG)1 (Gal)2 (Glc)1 (Gro)2 (*)1 (P)2. ATP + D-Alanine + G13192 <=> AMP + Diphosphate + G13193 (R12904, EC 6.1.1.13). Catalysed by D-alanine--poly(phosphoribitol) ligase subunit 1: LJ_1784; membrane protein involved in D-alanine export: LJ_1783; D-alanine transfer protein: LJ_1781; D-alanine--poly(phosphoribitol) ligase subunit 2: LJ_1782.
UDP-N-acetyl-D-glucosamine + di-trans,poly-cis-Undecaprenyl phosphate => N-Acetyl-alpha-D-glucosaminyl-diphospho-ditrans,octacis-undecaprenol. UDP-N-acetyl-D-glucosamine + di-trans,poly-cis-Undecaprenyl phosphate <=> N-Acetyl-alpha-D-glucosaminyl-diphospho-ditrans,octacis-undecaprenol + UMP (R12859, EC 2.7.8.33). Catalysed by UDP-GlcNAc:undecaprenyl-phosphate/decaprenyl-phosphate GlcNAc-1-phosphate transferase: LJ_0841.
N-Acetyl-alpha-D-glucosaminyl-diphospho-ditrans,octacis-undecaprenol + UDP-N-acetyl-D-mannosamine => N-Acetyl-beta-D-mannosaminyl-(1->4)-N-acetyl-alpha-D-glucosaminyl-diphospho-ditrans,octacis-undecaprenol. UDP-N-acetyl-D-mannosamine + N-Acetyl-alpha-D-glucosaminyl-diphospho-ditrans,octacis-undecaprenol <=> N-Acetyl-beta-D-mannosaminyl-(1->4)-N-acetyl-alpha-D-glucosaminyl-diphospho-ditrans,octacis-undecaprenol + UDP (R06129, EC 2.4.1.187). Catalysed by N-acetylglucosaminyldiphosphoundecaprenol N-acetyl-beta-D-mannosaminyltransferase: LJ_1737.
D-Alanine + alpha-Glycosylated WTA => (Ala)1 (Glc)1 (GlcNAc)1 (Gro)2 (ManNAc)1 (*)1 (P)2 (PP-Und)1. ATP + D-Alanine + alpha-Glycosylated WTA <=> AMP + Diphosphate + G13180 (R12863, EC 6.1.1.13). Catalysed by D-alanine--poly(phosphoribitol) ligase subunit 1: LJ_1784; membrane protein involved in D-alanine export: LJ_1783; D-alanine transfer protein: LJ_1781; D-alanine--poly(phosphoribitol) ligase subunit 2: LJ_1782.
D-Alanine + beta-Glycosylated WTA => (Ala)1 (Glc)1 (GlcNAc)1 (Gro)1 (ManNAc)1 (Rib-ol)2 (*)1 (P)3 (PP-Und)1. ATP + D-Alanine + beta-Glycosylated WTA <=> AMP + Diphosphate + G13171 (R12867, EC 6.1.1.13). Catalysed by D-alanine--poly(phosphoribitol) ligase subunit 1: LJ_1784; membrane protein involved in D-alanine export: LJ_1783; D-alanine transfer protein: LJ_1781; D-alanine--poly(phosphoribitol) ligase subunit 2: LJ_1782.
D-Alanine + alpha-O-GlcNAcylated WTA => (Ala)1 (GlcNAc)2 (Gro)2 (ManNAc)1 (Rib-ol)1 (*)1 (P)3 (PP-Und)1. ATP + D-Alanine + alpha-O-GlcNAcylated WTA <=> AMP + Diphosphate + G13175 (R12871, EC 6.1.1.13). Catalysed by D-alanine--poly(phosphoribitol) ligase subunit 1: LJ_1784; membrane protein involved in D-alanine export: LJ_1783; D-alanine transfer protein: LJ_1781; D-alanine--poly(phosphoribitol) ligase subunit 2: LJ_1782.
D-Alanine + beta-O-GlcNAcylated WTA => (Ala)1 (GlcNAc)2 (Gro)2 (ManNAc)1 (Rib-ol)1 (*)1 (P)3 (PP-Und)1. ATP + D-Alanine + beta-O-GlcNAcylated WTA <=> AMP + Diphosphate + G13177 (R12873, EC 6.1.1.13). Catalysed by D-alanine--poly(phosphoribitol) ligase subunit 1: LJ_1784; membrane protein involved in D-alanine export: LJ_1783; D-alanine transfer protein: LJ_1781; D-alanine--poly(phosphoribitol) ligase subunit 2: LJ_1782.
D-Alanine + (GlcNAc)2 (Gro)2 (ManNAc)1 (Rib-ol)1 (*)1 (P)3 (PP-Und)1 => (Ala)1 (GlcNAc)2 (Gro)2 (ManNAc)1 (Rib-ol)1 (*)1 (P)3 (PP-Und)1. ATP + D-Alanine + G13178 <=> AMP + Diphosphate + G13179 (R12875, EC 6.1.1.13). Catalysed by D-alanine--poly(phosphoribitol) ligase subunit 1: LJ_1784; membrane protein involved in D-alanine export: LJ_1783; D-alanine transfer protein: LJ_1781; D-alanine--poly(phosphoribitol) ligase subunit 2: LJ_1782.
Phosphatidylglycerol + Glc2-DAG => GroP-Glc2DAG. Phosphatidylglycerol + Glc2-DAG <=> 1,2-Diacyl-sn-glycerol + GroP-Glc2DAG (R12900, EC 2.7.8.20). Catalysed by lipoteichoic acid synthase: LJ_0920, LJ_0921, LJ_0922, LJ_1768.
Phosphatidylglycerol + GroP-Glc2DAG => Polyglycerolphosphate lipoteichoic acid. n Phosphatidylglycerol + GroP-Glc2DAG <=> n 1,2-Diacyl-sn-glycerol + Polyglycerolphosphate lipoteichoic acid (R12901). Catalysed by lipoteichoic acid synthase: LJ_0920, LJ_0921, LJ_0922, LJ_1768.
UDP-D-glucose + 1,2-Diacyl-sn-glycerol => alpha-Glc-DAG. UDP-D-glucose + 1,2-Diacyl-sn-glycerol <=> UDP + alpha-Glc-DAG (R12902, EC 2.4.1.337). Catalysed by 1,2-diacylglycerol 3-alpha-glucosyltransferase: LJ_1772.
UDP-D-galactose + alpha-Glc-DAG => GalGlc-DAG. UDP-D-galactose + alpha-Glc-DAG <=> UDP + GalGlc-DAG (R12903, EC 2.4.1.-). Catalysed by 1,2-diacylglycerol-3-alpha-glucose alpha-1,2-galactosyltransferase: LJ_1771.
Phosphatidylglycerol + GroP-Gal-Glc-DAG => Polyglycerolphosphate lipoteichoic acid. n Phosphatidylglycerol + GroP-Gal-Glc-DAG <=> n 1,2-Diacyl-sn-glycerol + Polyglycerolphosphate lipoteichoic acid (R12813). Catalysed by lipoteichoic acid synthase: LJ_0920, LJ_0921, LJ_0922, LJ_1768.

[Other genes on the map]
LJ_0172: hypothetical protein [K01005; EC 2.7.8.-]
LJ_0396: hypothetical protein [K01005; EC 2.7.8.-]
LJ_0582: hypothetical protein [K01005; EC 2.7.8.-]
LJ_1021: hypothetical protein [K01005; EC 2.7.8.-]

Name of this pathway: Teichoic acid biosynthesis - Lactobacillus johnsonii NCC 533
KEGG pathway ljo00552
Class: Metabolism > Glycan biosynthesis and metabolism
